TYR-DEG-4HPAC in an organism or community that the file does not name
Subsystem of filtered-Reactions.tbl (DriesClose/Validation-PaRMMoSaHN), a genome-scale metabolic model of an organism or community that the file does not name. It holds 18 reactions and 1 gene.

- H2O + O2 + Tryptamine => H2O2 + NH3 + Indoleacetaldehyde in the cytosol. Tryptamine:oxygen oxidoreductase(deaminating)(flavin-containing) (EC 1.4.3.4, 1.4.3.9), encoded by EGBHEG_07350. KEGG R02173; MetaNetX MNXR104952.
- H2O + O2 + Tyramine => H2O2 + NH3 + 4-Hydroxyphenylacetaldehyde in the cytosol. Tyramine:oxygen oxidoreductase(deaminating)(flavin-containing) (EC 1.4.3.4, 1.4.3.9), encoded by EGBHEG_07350. KEGG R02382; MetaNetX MNXR104996.
- H2O + O2 + Aminoacetone => H2O2 + NH3 + 2-Oxopropanal in the cytosol. Aminoacetone:oxygen oxidoreductase(deaminating)(flavin-containing) (EC 1.4.3.4, 1.4.3.9), encoded by EGBHEG_07350. KEGG R02529; MetaNetX MNXR95149.
- H2O + O2 + Arterenol => H2O2 + NH3 + 3,4-Dihydroxymandelaldehyde in the cytosol. 4-[(1R)-2-Amino-1-hydroxyethyl]-1,2-benzenediol:oxygen oxidoreductase(deaminating)(flavin-containing) (EC 1.4.3.4, 1.4.3.9), encoded by EGBHEG_07350. KEGG R02532; MetaNetX MNXR94988.
- H2O + O2 + Phenethylamine => H2O2 + NH3 + alpha-Tolualdehyde in the cytosol. Phenethylamine:oxygen oxidoreductase (deaminating) (EC 1.4.3.4, 1.4.3.9), encoded by EGBHEG_07350. KEGG R02613; MetaNetX MNXR102461.
- H2O + O2 + Serotonin => H2O2 + NH3 + 5-Hydroxyindoleacetaldehyde in the cytosol. 5-Hydroxytryptamine:oxygen oxidoreductase(deaminating)(flavin-containing) (EC 1.4.3.4, 1.4.3.9), encoded by EGBHEG_07350. KEGG R02908; MetaNetX MNXR95082.
- H2O + O2 + L-Adrenaline => H2O2 + 3,4-Dihydroxymandelaldehyde + Methanamine in the cytosol. 4-[(1R)-1-Hydroxy-2-(methylamino)ethyl]-1,2-benzenediol:oxygen oxidoreductase(deaminating)(flavin-containing) (EC 1.4.3.4, 1.4.3.9), encoded by EGBHEG_07350. KEGG R02919; MetaNetX MNXR107825.
- H2O + O2 + N-Acetylputrescine => H2O2 + NH3 + N4-Acetylaminobutanal in the cytosol. N-Acetylputrescine:oxygen oxidoreductase(deaminating)(flavin-containing) (EC 1.4.3.4, 1.4.3.9), encoded by EGBHEG_07350. KEGG R04025; MetaNetX MNXR95900.
- H2O + O2 + Dopamine => H2O2 + NH3 + Protocatechuatealdehyde in the cytosol. 4-(2-Aminoethyl)-1,2-benzenediol:oxygen oxidoreductase(deaminating)(flavin-containing) (EC 1.4.3.4, 1.4.3.9), encoded by EGBHEG_07350. KEGG R04300; MetaNetX MNXR94989.
- H2O + O2 + 3-Methylhistamine => H2O2 + NH3 + Methylimidazoleacetaldehyde in the cytosol. N-Methylhistamine:oxygen oxidoreductase (deaminating) (copper-containing) (EC 1.4.3.4, 1.4.3.9), encoded by EGBHEG_07350. KEGG R04674; MetaNetX MNXR109037.
- H2O + O2 + 3-Methoxytyramine => H2O2 + NH3 + 3-Methoxy-4-hydroxyphenylacetaldehyde in the cytosol. 3-Methoxytyramine:oxygen oxidoreductase (deaminating) (copper-containing) (EC 1.4.3.4, 1.4.3.9), encoded by EGBHEG_07350. KEGG R04890; MetaNetX MNXR94931.
- H2O + O2 + L-Normetanephrine => H2O2 + NH3 + 3-Methoxy-4-hydroxyphenylglycolaldehyde in the cytosol. L-Normetanephrine:oxygen oxidoreductase (deaminating) (copper-containing) (EC 1.4.3.4, 1.4.3.9), encoded by EGBHEG_07350. KEGG R04893; MetaNetX MNXR109198.
- H2O + O2 + L-Metanephrine => H2O2 + Methanamine + 3-Methoxy-4-hydroxyphenylglycolaldehyde in the cytosol. L-Metanephrine:oxygen oxidoreductase (deaminating) (flavin-containing) (EC 1.4.3.4, 1.4.3.9), encoded by EGBHEG_07350. KEGG R04894; MetaNetX MNXR109199.
- O2 + 3-Hydroxykynurenamine => H2O2 + NH3 + Quinoline-4,8-diol in the cytosol. 3-Hydroxykynurenamine:oxygen oxidoreductase(deaminating)(flavin-containing) (EC 1.4.3.4, 1.4.3.9), encoded by EGBHEG_07350. KEGG R04907; MetaNetX MNXR94907.
- O2 + 5-Hydroxykynurenamine => H2O2 + NH3 + Quinoline-4,6-diol in the cytosol. 5-Hydroxykynurenamine:oxygen oxidoreductase(deaminating)(flavin-containing) (EC 1.4.3.4, 1.4.3.9), encoded by EGBHEG_07350.
- H2O + O2 + Didemethylcitalopram => H2O2 + NH3 + Citalopram aldehyde in the cytosol. didemethylcitalopram:oxygen oxidoreductase(deaminating)(flavin-containing) (EC 1.4.3.4, 1.4.3.9), encoded by EGBHEG_07350. KEGG R08348; MetaNetX MNXR97217.
- H2O + O2 + Citalopram => H2O2 + Citalopram aldehyde + (CH3)2NH in the cytosol. Citalopram:oxygen oxidoreductase(deaminating)(flavin-containing) (EC 1.4.3.4, 1.4.3.9), encoded by EGBHEG_07350. KEGG R08346; MetaNetX MNXR111897.
- H2O + O2 + Demethylcitalopram => H2O2 + Methanamine + Citalopram aldehyde in the cytosol. Demethylcitalopram:oxygen oxidoreductase(deaminating)(flavin-containing) (EC 1.4.3.4, 1.4.3.9), encoded by EGBHEG_07350. KEGG R08347; MetaNetX MNXR111898.